Phenylalanine, tyrosine and tryptophan biosynthesis in Sphingomonas melonis FR1
Subsystem of Sphingomonas_melonis_Fr1_SEED_model (roschlec/phdproject), a genome-scale metabolic model of Sphingomonas melonis FR1. It holds 18 reactions and 21 genes.
The model file names no subsystems; reactions are grouped by the subsystem or pathway that their identifiers have in BiGG, VMH, KEGG or MetaCyc, so a group may be only a fragment of its pathway.

1. ATP:shikimate 3-phosphotransferase, EC 2.7.1.71
   ATP + Shikimate <=> ADP + H+ + 3-phosphoshikimate  (cytosol_0)
   Genes: fig|6666666.260993.peg.3553

2. Phosphoenolpyruvate 3 phosphoshikimate 5 O 1 carboxyvinyl transferase, EC 2.5.1.19
   Phosphoenolpyruvate + 3-phosphoshikimate <=> Phosphate + 5-O--1-Carboxyvinyl-3-phosphoshikimate  (cytosol_0)
   Genes: fig|6666666.260993.peg.478

3. 5 O 1 Carboxyvinyl 3 phosphoshikimate phosphate lyase chorismate forming, EC 4.2.3.5
   5-O--1-Carboxyvinyl-3-phosphoshikimate => Phosphate + Chorismate  (cytosol_0)
   Genes: fig|6666666.260993.peg.1650

4. Chorismate pyruvate-lyase (amino-accepting), EC 4.1.3.27
   L-Glutamine + Chorismate => Pyruvate + L-Glutamate + H+ + Anthranilate  (cytosol_0)
   Genes: (fig|6666666.260993.peg.1082 and fig|6666666.260993.peg.1084) or fig|6666666.260993.peg.2231

5. N 5 Phospho D ribosylanthranilate pyrophosphate phosphoribosyl transferase, EC 2.4.2.18
   Anthranilate + PRPP => PPi + H+ + N-5-phosphoribosyl-anthranilate  (cytosol_0)
   Genes: fig|6666666.260993.peg.1081

6. N-(5-Phospho-beta-D-ribosyl)anthranilate ketol-isomerase, EC 5.3.1.24
   N-5-phosphoribosyl-anthranilate <=> 1-(2-carboxyphenylamino)-1-deoxyribulose 5-phosphate  (cytosol_0)
   Genes: fig|6666666.260993.peg.2979 or fig|6666666.260993.peg.2791

7. 1 2 Carboxyphenylamino 1 deoxy D ribulose 5 phosphate carboxy lyasecyclizing, EC 4.1.1.48
   H+ + 1-(2-carboxyphenylamino)-1-deoxyribulose 5-phosphate => H2O + CO2 + Indoleglycerol phosphate  (cytosol_0)
   Genes: fig|6666666.260993.peg.1080

8. 1S 2R 1 C indol 3 ylglycerol 3 phosphate D glyceraldehyde 3 phosphate lyase, EC 4.1.2.8, 4.2.1.20
   Indoleglycerol phosphate <=> Glyceraldehyde3-phosphate + indol  (cytosol_0)
   Genes: (fig|6666666.260993.peg.2978 and fig|6666666.260993.peg.2976) or fig|6666666.260993.peg.2195

9. L serine hydro lyase adding indole L tryptophan forming, EC 4.2.1.122, 4.2.1.20
   L-Serine + indol => H2O + L-Tryptophan  (cytosol_0)
   Genes: (fig|6666666.260993.peg.2978 and fig|6666666.260993.peg.2976) or fig|6666666.260993.peg.2195

10. chorismate pyruvate lyase amino accepting anthranilate forming, EC 4.1.3.27
   NH3 + Chorismate => H2O + Pyruvate + H+ + Anthranilate  (cytosol_0)
   Genes: (fig|6666666.260993.peg.1082 and fig|6666666.260993.peg.1084) or fig|6666666.260993.peg.2231

11. Shikimate NADP 3 oxidoreductase, EC 1.1.1.25, 1.1.1.282
   NADP + Shikimate <=> NADPH + H+ + 3-Dehydroshikimate  (cytosol_0)
   Genes: fig|6666666.260993.peg.717 or fig|6666666.260993.peg.3841

12. L arogenate 2 oxoglutarate aminotransferase, EC 2.6.1.57, 2.6.1.78
   Oxaloacetate + Pretyrosine <=> L-Aspartate + Prephenate  (cytosol_0)
   Genes: fig|6666666.260993.peg.960

13. Prephenate:NAD+ oxidoreductase(decarboxylating), EC 1.3.1.12
   NAD + Prephenate => NADH + CO2 + p-hydroxyphenylpyruvate  (cytosol_0)
   Genes: fig|6666666.260993.peg.959

14. Prephenate:NADP+ oxidoreductase(decarboxylating), EC 1.3.1.13
   NADP + Prephenate => NADPH + CO2 + p-hydroxyphenylpyruvate  (cytosol_0)
   Genes: fig|6666666.260993.peg.959

15. prephenate hydro lyase decarboxylating phenylpyruvate forming, EC 4.2.1.51, 4.2.1.91
   H+ + Prephenate => H2O + CO2 + Phenylpyruvate  (cytosol_0)
   Genes: fig|6666666.260993.peg.1637

16. Phosphoenolpyruvate D erythrose 4 phosphate C 1 carboxyvinyltransferase phosphate hydrolysing 2 carboxy 2 oxoethyl forming, EC 2.5.1.54, 4.1.2.15
   H2O + Phosphoenolpyruvate + D-Erythrose4-phosphate => Phosphate + DAHP  (cytosol_0)
   Genes: unknown genes and fig|6666666.260993.peg.1593

17. 2 Dehydro 3 deoxy D arabino heptonate 7 phosphate phosphate lyase cyclyzing, EC 4.2.3.4
   DAHP => Phosphate + 5-Dehydroquinate  (cytosol_0)
   Genes: fig|6666666.260993.peg.3554

18. 3-Dehydroquinate hydro-lyase, EC 4.2.1.10
   5-Dehydroquinate => H2O + 3-Dehydroshikimate  (cytosol_0)
   Genes: fig|6666666.260993.peg.833